C_difficile_630 (cumbof/muODE): cob(II)yrinate a,c-diamide biosynthesis II (late cobalt incorporation)
Organism: an organism or community that the file does not name
7 reactions and 3 genes.

1. S-Adenosyl-L-methionine:uroporphyrin-III C-methyltransferase, EC 2.1.1.107
   2 S-Adenosyl-L-methionine + UroporphyrinogenIII ⇌ H+ + 2 S-Adenosyl-homocysteine + Precorrin 2  (cytosol)
   Genes: NC_009089_1_3546

2. S-adenosyl-L-methionine:precorrin-4 C11 methyltransferase, EC 2.1.1.133
   S-Adenosyl-L-methionine + Precorrin 4 ⇌ H+ + S-Adenosyl-homocysteine + Precorrin 5  (cytosol)
   Genes: NC_009089_1_3552

3. precorrin-3B C17-methyltransferase, EC 2.1.1.272
   S-Adenosyl-L-methionine + Cobalt-precorrin 3 ⇌ S-Adenosyl-homocysteine + Cobalt-precorrin 4  (cytosol)

4. S-adenosyl-L-methionine:uroporphyrinogen-III C-methyltransferase, EC 2.1.1.107
   S-Adenosyl-L-methionine + UroporphyrinogenIII ⇌ H+ + S-Adenosyl-homocysteine + Precorrin 1  (cytosol)
   Genes: NC_009089_1_3546

5. S-adenosyl-L-methionine:precorrin-1 C-methyltransferase, EC 2.1.1.107
   S-Adenosyl-L-methionine + Precorrin 1 ⇌ S-Adenosyl-homocysteine + Precorrin 2  (cytosol)
   Genes: NC_009089_1_3546

6. cobalt-precorrin-4 methyltransferase, EC 2.1.1.133
   S-Adenosyl-L-methionine + Cobalt-precorrin 4 → H+ + S-Adenosyl-homocysteine + Cobalt-precorrin 5  (cytosol)
   Genes: NC_009089_1_3552

7. rxn06887, EC 6.3.5.9
   2 H2O + 2 ATP + 2 L-Glutamine + Hydrogenobyrinate → 2 Phosphate + 2 H+ + 2 ADP + 2 L-Glutamate + Hydrogenobyrinate diamide  (cytosol)
   Genes: NC_009089_1_3560